Squalene and cholesterol synthesis in Cutibacterium acnes HL099PA1
Subsystem of AGORA2 Cutibacterium acnes HL099PA1, a genome-scale metabolic model of Cutibacterium acnes HL099PA1, version 2.01. It holds 4 reactions and 6 genes.

reaction | equation | compartment | EC | gene rule | PMID
Diphosphomevalonate Decarboxylase, Cytosol | (R)-5-Diphosphomevalonate + ATP => ADP + CO2 + Isopentenyl diphosphate + phosphate | cytosol | - | WP_002519989.1 | -
Isopentenyl-Diphosphate D-Isomerase | Isopentenyl diphosphate <=> Dimethylallyl diphosphate | cytosol | 5.3.3.2 | HMPREF9343_RS10545 or WP_002516279.1 | -
(2E,6E)-farnesyl-diphosphate diphosphate-lyase(alpha-farnesene-forming) | Farnesyl diphosphate <=> alpha-Farnesene + Diphosphate | cytosol | - | WP_002520534.1 or HMPREF9343_RS05720 | -
Mevalonate Kinase (ATP) Cytosol | ATP + (R)-mevalonate => (R)-5-phosphonatomevalonate(3-) + ADP + H+ | cytosol | - | HMPREF9343_RS12380 | -